Geraniol degradation in an organism or community that the file does not name
Subsystem of Model Exported from COBRA Toolbox (yms-xjtu/gsmmv1), a genome-scale metabolic model of an organism or community that the file does not name. It holds 14 reactions and 9 genes.

1. alcohol dehydrogenase [NAD(P)+], EC 1.1.1.183
   NAD + beta-Citronellol ⇌ NADH + H+ + (R)-(+)-Citronellal  (cytosol)
   Genes: TX73_RS00125

2. rxn07876, EC 1.2.1.-
   H2O + NAD + (R)-(+)-Citronellal ⇌ NADH + 2 H+ + Citronellate  (cytosol)
   Genes: TX73_RS00125

3. rxn07885, EC 1.2.1.-
   H2O + NAD + (S)-(-)-Citronellal ⇌ NADH + 2 H+ + Citronellate  (cytosol)
   Genes: TX73_RS00125

4. citronellyl-CoA ligase, EC 6.2.1.-
   ATP + CoA + Citronellate → PPi + AMP + H+ + Citronellyl-CoA  (cytosol)

5. rxn07878, EC 1.3.99.-
   NAD + Citronellyl-CoA → NADH + H+ + Geranoyl-CoA  (cytosol)
   Genes: TX73_RS11030

6. Geranoyl-CoA:carbon-dioxide ligase (ADP-forming), EC 6.4.1.5
   ATP + H2CO3 + Geranoyl-CoA ⇌ ADP + Phosphate + H+ + Isohexenyl-glutaconyl-CoA  (cytosol)
   Genes: TX73_RS11055 and TX73_RS11060

7. 3-(4-Methylpent-3-en-1-yl)-pent-2-enedioyl-CoA hydro-lyase, EC 4.2.1.57
   H2O + Isohexenyl-glutaconyl-CoA ⇌ 3-Hydroxy-3-(4-methylpent-3-en-1-yl)glutaryl-CoA  (cytosol)

8. 3-hydroxy-3-(4-methylpent-3-en-1-yl)glutaryl-CoA acetate-lyase (7-methyl-3-oxooct-6-enoyl-CoA-forming), EC 4.1.3.4
   3-Hydroxy-3-(4-methylpent-3-en-1-yl)glutaryl-CoA ⇌ Acetate + 7-Methyl-3-oxo-6-octenoyl-CoA  (cytosol)
   Genes: TX73_RS13125

9. 7-methyl-3-oxo-6-octenoyl-CoA:acetyl-CoA C-acyltransferase, EC 2.3.1.16
   CoA + 7-Methyl-3-oxo-6-octenoyl-CoA ⇌ Acetyl-CoA + 5-Methylhex-4-enoyl-CoA  (cytosol)
   Genes: TX73_RS19245 or TX73_RS08765

10. 3-methylcrotonyl-CoA:acetyl-CoA C-acyltransferase, EC 2.3.1.16
   CoA + 5-Methyl-3-oxo-4-hexenoyl-CoA ⇌ Acetyl-CoA + Dimethylacryloyl-CoA  (cytosol)
   Genes: TX73_RS19245 or TX73_RS08765

11. rxn07881, EC 1.3.99.-
   FAD + 5-Methylhex-4-enoyl-CoA ⇌ FADH2 + (2E)-5-Methylhexa-2,4-dienoyl-CoA  (cytosol)

12. 3-hydroxy-5-methylhex-4-enoyl-CoA hydro-lyase, EC 4.2.1.17
   H2O + (2E)-5-Methylhexa-2,4-dienoyl-CoA ⇌ 3-Hydroxy-5-methylhex-4-enoyl-CoA  (cytosol)
   Genes: TX73_RS09315

13. 3-hydroxy-5-methylhex-4-enoyl-CoA:NAD+ oxidoreductase, EC 1.1.1.35
   NAD + 3-Hydroxy-5-methylhex-4-enoyl-CoA ⇌ NADH + H+ + 5-Methyl-3-oxo-4-hexenoyl-CoA  (cytosol)
   Genes: TX73_RS04220

14. alcohol dehydrogenase [NAD(P)+], EC 1.1.1.183
   NAD + (-)-Citronellol ⇌ NADH + H+ + (S)-(-)-Citronellal  (cytosol)
   Genes: TX73_RS00125

Genes: TX73_RS00125, TX73_RS11030, TX73_RS11055, TX73_RS11060, TX73_RS13125, TX73_RS19245, TX73_RS08765, TX73_RS09315, TX73_RS04220